One subsystem of Path2Models BMID000000141844, a genome-scale metabolic model of Thermovibrio ammonificans (strain DSM 15698 / JCM 12110 / HB-1): 26 reactions and 55 genes.
The model assigns no subsystems; reactions are grouped by the KEGG pathway of their KEGG reaction, so a group may be only a fragment of its pathway. Arrows are two-way because the pipeline did not curate directions.

1. Succinate:CoA ligase (ADP-forming), EC 6.2.1.4, 6.2.1.5
   ADP + phosphate + succinyl-CoA(5-) <=> CoA + succinate(2-) + ATP  (intracellular)
   Genes: Theam_1408 or Theam_1409
   KEGG R00405

2. Succinate:(acceptor) oxidoreductase, EC 1.3.5.1, 1.3.99.1
   H(+) + succinate(2-) + FAD <=> H(+) + FADH2 + fumarate(2-)  (intracellular)
   Genes: Theam_1271 or Theam_1273 or Theam_1274
   KEGG R00408

3. (S)-malate hydro-lyase (fumarate-forming), EC 4.2.1.2
   H2O + fumarate(2-) <=> (S)-malate  (intracellular)
   Genes: Theam_0603 or Theam_0730 or MetaCyc_GI3X_622_MONOMER
   KEGG R01082

4. (S)-malate:NAD+ oxidoreductase, EC 1.1.1.299, 1.1.1.37, 1.1.1.38
   H(+) + NADH(2-) + oxaloacetate <=> NAD(+) + (S)-malate  (intracellular)
   Genes: Theam_0602 or MetaCyc_GI3X_621_MONOMER
   KEGG R00342

5. succinyl-CoA:malate CoA-transferase, EC 2.8.3.-
   succinyl-CoA(5-) + (S)-malate <=> (S)-malyl-CoA + succinate(2-)  (intracellular)
   Genes: Theam_1408 or Theam_1409
   KEGG R00406

6. 5-methyltetrahydrofolate:NAD+ oxidoreductase, EC 1.5.1.20
   H(+) + NADH(2-) + (6R)-5,10-methylenetetrahydrofolate <=> 5-methyltetrahydrofolate(2-) + NAD(+)  (intracellular)
   Genes: MetaCyc_GI3X_942_MONOMER
   KEGG R07168

7. isocitrate hydro-lyase (cis-aconitate-forming), EC 4.2.1.3
   H2O + cis-aconitate(3-) <=> isocitrate(3-)  (intracellular)
   Genes: Theam_1024
   KEGG R01900

8. Isocitrate:NADP+ oxidoreductase (decarboxylating), EC 1.1.1.42
   CO(2) + 2-oxoglutarate + NADPH <=> NADP(+) + isocitrate(3-)  (intracellular)
   Genes: Theam_1023
   KEGG R00267

9. 5,10-methylenetetrahydrofolate:NADP+ oxidoreductase, EC 1.5.1.5
   (6R)-5,10-methylenetetrahydrofolate + NADP(+) <=> (6R)-5,10-methenyltetrahydrofolate + NADPH  (intracellular)
   Genes: Theam_1261 or MetaCyc_GI3X_1292_MONOMER
   KEGG R01220

10. 5,10-Methenyltetrahydrofolate 5-hydrolase (decyclizing), EC 3.5.4.9, 6.3.4.3
   H2O + (6R)-5,10-methenyltetrahydrofolate <=> H(+) + 10-formyltetrahydrofolate(2-)  (intracellular)
   Genes: Theam_1261 or MetaCyc_GI3X_1292_MONOMER
   KEGG R01655

11. Formate:tetrahydrofolate ligase (ADP-forming), EC 3.5.4.9, 6.3.4.3
   ATP + formate + (6S)-5,6,7,8-tetrahydrofolate <=> 10-formyltetrahydrofolate(2-) + ADP + phosphate  (intracellular)
   Genes: Theam_0328 or Theam_1211 or Theam_1485
   KEGG R00943

12. formate:NADP+ oxidoreductase, EC 1.2.1.2, 1.2.1.43
   formate + NADP(+) <=> CO(2) + NADPH  (intracellular)
   Genes: Theam_1020
   KEGG R00134

13. pyruvate:ferredoxin 2-oxidoreductase (CoA-acetylating), EC 1.2.7.-, 1.2.7.1
   H(+) + CO(2) + reduced ferredoxin + acetyl-CoA(4-) <=> CoA + oxidized ferredoxin + pyruvate  (intracellular)
   Genes: Theam_1392 or Theam_1393 or Theam_1394 or Theam_1395 or MetaCyc_GI3X_1417_MONOMER or MetaCyc_GI3X_1434_MONOMER or MetaCyc_GI3X_1435_MONOMER
   KEGG R01196

14. 2-oxoglutarate:ferredoxin oxidoreductase (decarboxylating), EC 1.2.7.3
   2 H(+) + CO(2) + 2 reduced ferredoxin + succinyl-CoA(5-) <=> CoA + 2 oxidized ferredoxin + 2-oxoglutarate  (intracellular)
   Genes: Theam_1378 or Theam_1379 or Theam_1410 or Theam_1411 or Theam_1412 or Theam_1413
   KEGG R01197

15. carbon-monoxide,water:ferredoxin oxidoreductase, EC 1.2.7.4
   CO(2) + reduced ferredoxin <=> oxidized ferredoxin + H2O + carbon monoxide(1+)  (intracellular)
   Genes: Theam_0999 or Theam_1337
   KEGG R07157

16. Pyruvate:carbon-dioxide ligase (ADP-forming), EC 6.4.1.1
   pyruvate + ATP + bicarbonate <=> H(+) + oxaloacetate + ADP + phosphate  (intracellular)
   Genes: Theam_1540
   KEGG R00344

17. acetyl-CoA:oxaloacetate C-acetyltransferase [(pro-S)-carboxymethyl-forming, ADP-phosphorylating], EC 2.3.3.8, 4.1.3.6
   CoA + citrate + ATP <=> acetyl-CoA(4-) + oxaloacetate + ADP + phosphate  (intracellular)
   Genes: Theam_1021 or Theam_1022 or Theam_0197 or MetaCyc_GI3X_1044_MONOMER or MetaCyc_GI3X_1045_MONOMER
   KEGG R00352

18. Acetate:CoA ligase (AMP-forming), EC 6.2.1.1
   diphosphate(3-) + AMP + acetyl-CoA(4-) <=> CoA + acetate + ATP  (intracellular)
   Genes: Theam_0548 or MetaCyc_GI3X_566_MONOMER
   KEGG R00235

19. ATP:acetate phosphotransferase, EC 2.7.2.1, 2.7.2.15
   acetyl phosphate(2-) + ADP <=> acetate + ATP  (intracellular)
   Genes: MetaCyc_GI3X_1241_MONOMER
   KEGG R00315

20. Acetyl-CoA:carbon-dioxide ligase (ADP-forming), EC 6.4.1.2
   H(+) + malonyl-CoA(5-) + ADP + phosphate <=> acetyl-CoA(4-) + ATP + bicarbonate  (intracellular)
   Genes: Theam_0221 or Theam_0222 or Theam_0308 or Theam_1503
   KEGG R00742

21. (3S)-citryl-CoA oxaloacetate-lyase (acetyl-CoA-forming), EC 4.1.3.34
   acetyl-CoA(4-) + oxaloacetate <=> (3S)-citryl-CoA(6-)  (intracellular)
   Genes: MetaCyc_GI3X_203_MONOMER
   KEGG R00354

22. Citrate:CoA ligase (ADP-forming), EC 6.2.1.18
   CoA + citrate + ATP <=> (3S)-citryl-CoA(6-) + ADP + phosphate  (intracellular)
   Genes: MetaCyc_GI3X_1449_MONOMER
   KEGG R01322

23. acetyl-CoA:phosphate acetyltransferase, EC 2.3.1.8
   CoA + acetyl phosphate(2-) <=> acetyl-CoA(4-) + phosphate  (intracellular)
   KEGG R00230

24. ATP:pyruvate,phosphate phosphotransferase, EC 2.7.9.1
   pyruvate + ATP + phosphate <=> H(+) + diphosphate(3-) + AMP + phosphoenolpyruvate  (intracellular)
   Genes: Theam_1627 or MetaCyc_GI3X_1672_MONOMER
   KEGG R00206

25. ATP:pyruvate,water phosphotransferase, EC 2.7.9.2
   H2O + pyruvate + ATP <=> 2 H(+) + AMP + phosphoenolpyruvate + phosphate  (intracellular)
   Genes: Theam_0972 or Theam_1279 or MetaCyc_GI3X_995_MONOMER
   KEGG R00199

26. citrate hydro-lyase (cis-aconitate-forming), EC 4.2.1.3, 4.2.1.4
   H2O + cis-aconitate(3-) <=> citrate  (intracellular)
   Genes: Theam_1024 or MetaCyc_GI3X_1047_MONOMER
   KEGG R01325

Subsystem: Carbon fixation pathways in prokaryotes